B_wexlerae (DriesClose/Validation-PaRMMoSaHN): dTDP-N-acetylviosamine biosynthesis
Organism: an organism or community that the file does not name
3 reactions and 2 genes.

1. dTTP:alpha-D-glucose-1-phosphate thymidylyltransferase (rxn01675_c0), EC 2.7.7.24
   Glucose-1-phosphate + TTP <=> PPi + dTDPglucose  (cytosol)
   Genes: KMAKEL_01395
   KEGG R02328; MetaNetX MNXR99846

2. dTDPglucose 4,6-hydro-lyase (rxn01997_c0), EC 4.2.1.46
   dTDPglucose => H2O + dTDP-4-oxo-6-deoxy-D-glucose  (cytosol)
   Genes: KMAKEL_01400
   KEGG R06513; MetaNetX MNXR104761

3. dTDP-4-amino-4,6-dideoxy-D-galactose:2-oxoglutarate aminotransferase (rxn03066_c0), EC 2.6.1.59
   2-Oxoglutarate + dTDP-4-amino-4,6-dideoxy-D-galactose <=> L-Glutamate + dTDP-4-oxo-6-deoxy-D-glucose  (cytosol)
   KEGG R04438; MetaNetX MNXR104758